EMBL GEMs Mameliella alba CGMCC 1 7290: Purine and Pyrimidine Biosynthesis
Organism: Mameliella alba CGMCC 1 7290
20 reactions and 20 genes.
The model file names no subsystems; reactions are grouped by the subsystem or pathway that their identifiers have in BiGG, VMH, KEGG or MetaCyc, so a group may be only a fragment of its pathway.

1. Adenylosuccinate synthase, EC 6.3.4.4
   L-Aspartate + GTP + IMP -> N6-(1,2-Dicarboxyethyl)-AMP + GDP + 2 H+ + Phosphate  (cytosol)
   Genes: WP_074621610.1

2. Adenylsuccinate lyase, EC 4.3.2.2
   N6-(1,2-Dicarboxyethyl)-AMP <-> AMP + Fumarate  (cytosol)
   Genes: WP_074620733.1

3. Adenylosuccinate lyase, EC 4.3.2.2
   (S)-2-[5-Amino-1-(5-phospho-D-ribosyl)imidazole-4-carboxamido]succinate <-> 5-Amino-1-(5-Phospho-D-ribosyl)imidazole-4-carboxamide + Fumarate  (cytosol)
   Genes: WP_074620733.1

4. Phosphoribosylaminoimidazolecarboxamide formyltransferase, EC 2.1.2.3
   10-Formyltetrahydrofolate + 5-Amino-1-(5-Phospho-D-ribosyl)imidazole-4-carboxamide <-> 5-Formamido-1-(5-phospho-D-ribosyl)imidazole-4-carboxamide + 5,6,7,8-Tetrahydrofolate  (cytosol)
   Genes: WP_074621113.1

5. IMP cyclohydrolase, EC 3.5.4.10
   H2O + IMP <-> 5-Formamido-1-(5-phospho-D-ribosyl)imidazole-4-carboxamide  (cytosol)
   Genes: WP_074621113.1

6. Phosphoribosylglycinamide formyltransferase, EC 2.1.2.2
   10-Formyltetrahydrofolate + N1-(5-Phospho-D-ribosyl)glycinamide <-> N2-Formyl-N1-(5-phospho-D-ribosyl)glycinamide + H+ + 5,6,7,8-Tetrahydrofolate  (cytosol)
   Genes: WP_074620539.1

7. Phosphoribosylformylglycinamidine synthase, EC 6.3.5.3
   ATP + N2-Formyl-N1-(5-phospho-D-ribosyl)glycinamide + L-Glutamine + H2O -> ADP + 2-(Formamido)-N1-(5-phospho-D-ribosyl)acetamidine + L-Glutamate + H+ + Phosphate  (cytosol)
   Genes: WP_043139042.1 or WP_074620400.1

8. Phosphoribosylaminoimidazole synthase, EC 6.3.3.1
   ATP + 2-(Formamido)-N1-(5-phospho-D-ribosyl)acetamidine -> ADP + 5-amino-1-(5-phospho-D-ribosyl)imidazole + 2 H+ + Phosphate  (cytosol)
   Genes: WP_043139020.1

9. Aspartate carbamoyltransferase, EC 2.1.3.2
   L-Aspartate + Carbamoyl phosphate -> N-Carbamoyl-L-aspartate + H+ + Phosphate  (cytosol)
   Genes: WP_069209369.1

10. Dihydroorotase, EC 3.5.2.3
   (S)-Dihydroorotate + H2O <-> N-Carbamoyl-L-aspartate + H+  (cytosol)
   Genes: WP_074620378.1 or WP_074622629.1

11. CTP synthase (glutamine), EC 6.3.4.2
   ATP + L-Glutamine + H2O + UTP -> ADP + CTP + L-Glutamate + 2 H+ + Phosphate  (cytosol)
   Genes: WP_043137979.1

12. Dihydoorotic acid dehydrogenase (quinone8)
   (S)-Dihydroorotate + Ubiquinone-8 -> Orotate + Ubiquinol-8  (cytosol)

13. Orotate phosphoribosyltransferase, EC 2.4.2.10
   Orotidine 5'-phosphate + Diphosphate <-> Orotate + 5-Phospho-alpha-D-ribose 1-diphosphate  (cytosol)
   Genes: WP_043139676.1

14. Glutamine phosphoribosyldiphosphate amidotransferase, EC 2.4.2.14
   L-Glutamine + H2O + 5-Phospho-alpha-D-ribose 1-diphosphate -> L-Glutamate + Diphosphate + 5-Phospho-beta-D-ribosylamine  (cytosol)
   Genes: WP_043140048.1

15. Phosphoribosylglycinamide synthase, EC 6.3.4.13
   ATP + Glycine + 5-Phospho-beta-D-ribosylamine <-> ADP + N1-(5-Phospho-D-ribosyl)glycinamide + H+ + Phosphate  (cytosol)
   Genes: WP_043139020.1 or WP_074621605.1

16. IMP dehydrogenase, EC 1.1.1.205
   H2O + IMP + NAD+ -> H+ + NADH + Xanthosine 5'-phosphate  (cytosol)
   Genes: WP_043145171.1 or WP_074623639.1

17. GMP synthase, EC 6.3.5.2
   ATP + Ammonium + Xanthosine 5'-phosphate -> AMP + GMP + 2 H+ + Diphosphate  (cytosol)
   Genes: WP_074622796.1

18. GMP synthase, EC 6.3.5.2
   ATP + L-Glutamine + H2O + Xanthosine 5'-phosphate -> AMP + L-Glutamate + GMP + 2 H+ + Diphosphate  (cytosol)
   Genes: WP_043140068.1 or WP_074622796.1

19. Orotidine-5'-phosphate decarboxylase, EC 4.1.1.23
   H+ + Orotidine 5'-phosphate -> CO2 + UMP  (cytosol)
   Genes: WP_074623350.1

20. Phosphoribosylaminoimidazolesuccinocarboxamide synthase, EC 6.3.2.6
   5-amino-1-(5-phospho-D-ribosyl)imidazole-4-carboxylate + L-Aspartate + ATP -> (S)-2-[5-Amino-1-(5-phospho-D-ribosyl)imidazole-4-carboxamido]succinate + ADP + H+ + Phosphate  (cytosol)
   Genes: WP_043139061.1